One subsystem of B_wexlerae (DriesClose/Validation-PaRMMoSaHN), a genome-scale metabolic model of an organism or community that the file does not name: 3 reactions and 1 gene.

1. ATP:pantothenate 4'-phosphotransferase, EC 2.7.1.33
   ATP + Pantetheine → H+ + ADP + Phosphopantetheine  (cytosol)
   Genes: KMAKEL_00760
   KEGG R02971; MetaNetX MNXR95885

2. ATP:pantothenate 4'-phosphotransferase, EC 2.7.1.33
   ATP + N-Pantothenoylcysteine → H+ + ADP + (R)-4'-Phosphopantothenoyl-L-cysteine  (cytosol)
   Genes: KMAKEL_00760
   KEGG R04391; MetaNetX MNXR95866

3. ATP:pantothenate 4'-phosphotransferase, EC 2.7.1.33
   ATP + PAN → H+ + ADP + 4-phosphopantothenate  (cytosol)
   Genes: KMAKEL_00760
   KEGG R03018; MetaNetX MNXR103050

Subsystem: phosphopantothenate biosynthesis II